Organism: Bos taurus
Category: Metabolic
Propagated by homology from PW038684

## Description
A triglyceride (TG, triacylglycerol, TAG, or triacylglyceride) is an ester derived from glycerol and three fatty acids. Triglycerides are the main constituents of body fat in humans and other animals, as well as vegetable fat. They are also present in the blood to enable the bidirectional transference of adipose fat and blood glucose from the liver, and are a major component of human skin oils. (Wikipedia) De novo biosynthesis of triglycerides is also known as the phosphatidic acid pathway, and it is mainly associated with the liver and adipose tissue. All membrane-localized enzymes are coloured dark green in the image. First, dihydroxyacetone phosphate (or glycerone phosphate) from glycolysis is used by the cytosolic enzyme glycerol-3-phosphate dehydrogenase [NAD(+)] to synthesize sn-glycerol 3-phosphate. Second, the mitochondrial outer membrane enzyme glycerol-3-phosphate acyltransferase esterifies an acyl-group to the sn-1 position of sn-glycerol 3-phosphate to form 1-acyl-sn-glycerol 3-phosphate (lysophosphatidic acid or LPA). The next three steps are localized to the endoplasmic reticulum membrane. The enzyme 1-acyl-sn-glycerol-3-phosphate acyltransferase converts LPA into phosphatidic acid (1,2-diacyl-sn-glycerol 3-phosphate) by esterifying an acyl-group to the sn-2 position of the glycerol backbone. Next, magnesium-dependent phosphatidate phosphatase catalyzes the conversion of phosphatidic acid into diacylglycerol. Last, the enzyme diacylglycerol O-acyltransferase synthesizes triacylglycerol from diacylglycerol and a fatty acyl-CoA.

## Reactions among these elements
1. Dihydroxyacetone phosphate + NADH => Glycerol 3-phosphate + NAD; catalysed by Glycerol-3-phosphate dehydrogenase [NAD(+)], cytoplasmic (GPD1)
2. Octanoyl-CoA + Glycerol 3-phosphate => Coenzyme A + LysoPA(8:0/0:0); catalysed by Glycerol-3-phosphate acyltransferase (GNPAT)
3. LysoPA(8:0/0:0) + Isoheneicosanoyl-CoA => Coenzyme A + PA(8:0/i-21:0); catalysed by 1-Acyl-sn-glycerol-3-phosphate acyltransferase (AGPAT1)
4. PA(8:0/i-21:0) + Water => DG(8:0/i-21:0/0:0) + Phosphate; catalysed by Phosphatidate phosphatase
5. DG(8:0/i-21:0/0:0) + Tetradecanoyl-CoA  => TG(8:0/i-21:0/14:0) + Coenzyme A; catalysed by Diacylglycerol O-acyltransferase

## Proteins
Glycerol-3-phosphate dehydrogenase [NAD(+)], cytoplasmic (GPD1, Q5EA88)

## Metabolites
Coenzyme A; DG(8:0/i-21:0/0:0); Dihydroxyacetone phosphate; Glycerol 3-phosphate; Hydrogen Ion; Isoheneicosanoyl-CoA; LysoPA(8:0/0:0); NAD; NADH; Octanoyl-CoA; PA(8:0/i-21:0); Phosphate; Tetradecanoyl-CoA ; TG(8:0/i-21:0/14:0); Water

Pathway: De Novo Triacylglycerol Biosynthesis TG(8:0/i-21:0/14:0) (PW164037)